One subsystem of Lactobacillus alimentarius DSM 20249 (Tjmoutinho/Lactobacillus), a genome-scale metabolic model of Companilactobacillus alimentarius: 22 reactions and 35 genes.
The model file names no subsystems; reactions are grouped by the subsystem or pathway that their identifiers have in BiGG, VMH, KEGG or MetaCyc, so a group may be only a fragment of its pathway.

reaction | equation | compartment | EC | gene rule | PMID
ITP:oxaloacetate carboxy-lyase (adding ITP; phosphoenolpyruvate-forming) | Oxaloacetate + ITP <-> CO2 + Phosphoenolpyruvate + IDP | cytosol | 4.1.1.32 | 1423720_._3_._peg_._195 | -
ATP:pyruvate 2-O-phosphotransferase | ATP + Pyruvate <-> ADP + Phosphoenolpyruvate + H+ | cytosol | 2.7.1.40 | 1423720_._3_._peg_._1785 | -
2-phospho-D-glycerate hydro-lyase (phosphoenolpyruvate-forming) | 2-Phospho-D-glycerate <-> H2O + Phosphoenolpyruvate | cytosol | 4.2.1.11 | 1423720_._3_._peg_._1054 | -
Salicin 6-phosphate glucohydrolase | H2O + Salicin-6P -> beta-D-Glucose 6-phosphate + Saligenin | cytosol | 3.2.1.86 | (1423720_._3_._peg_._1243 or 1423720_._3_._peg_._144 or 1423720_._3_._peg_._1585 or 1423720_._3_._peg_._1713 or 1423720_._3_._peg_._1714 or 1423720_._3_._peg_._1922 or 1423720_._3_._peg_._2262 or 1423720_._3_._peg_._255 or 1423720_._3_._peg_._442 or 1423720_._3_._peg_._443 or 1423720_._3_._peg_._817) or (1423720_._3_._peg_._1243 or 1423720_._3_._peg_._144 or 1423720_._3_._peg_._1585 or 1423720_._3_._peg_._1713 or 1423720_._3_._peg_._1714 or 1423720_._3_._peg_._1922 or 1423720_._3_._peg_._2262 or 1423720_._3_._peg_._255 or 1423720_._3_._peg_._442 or 1423720_._3_._peg_._443 or 1423720_._3_._peg_._817) | -
beta-D-Glucose 6-phosphate ketol-isomerase | beta-D-Glucose 6-phosphate <-> D-fructose-6-phosphate | cytosol | 5.3.1.9 | 1423720_._3_._peg_._183 | -
ATP:beta-D-glucose 6-phosphotransferase | ATP + beta-D-Glucose <-> ADP + H+ + beta-D-Glucose 6-phosphate | cytosol | 2.7.1.1, 2.7.1.2 | 1423720_._3_._peg_._2116 | -
alpha-D-Glucose 6-phosphate ketol-isomerase | D-glucose-6-phosphate <-> beta-D-Glucose 6-phosphate | cytosol | 5.1.3.15, 5.3.1.9 | 1423720_._3_._peg_._183 | -
D-Glyceraldehyde-3-phosphate:NAD+ oxidoreductase(phosphorylating) | NAD + Phosphate + Glyceraldehyde3-phosphate <-> NADH + H+ + 1,3-Bisphospho-D-glycerate | cytosol | 1.2.1.12, 1.2.1.59 | 1423720_._3_._peg_._1051 | -
ATP:3-phospho-D-glycerate 1-phosphotransferase | ATP + 3-Phosphoglycerate <-> ADP + 1,3-Bisphospho-D-glycerate | cytosol | 2.7.2.3 | 1423720_._3_._peg_._1052 | -
3-phospho-D-glycerate 1,2-phosphomutase | H+ + 1,3-Bisphospho-D-glycerate <-> DPG | cytosol | 5.4.2.1, 5.4.2.4 | 1423720_._3_._peg_._1025 | -
GTP:oxaloacetate carboxy-lyase (adding GTP;phosphoenolpyruvate-forming) | Oxaloacetate + GTP -> CO2 + GDP + Phosphoenolpyruvate | cytosol | 4.1.1.32 | 1423720_._3_._peg_._195 | -
(S)-Lactate:NAD+ oxidoreductase | NAD + L-Lactate <-> NADH + Pyruvate + H+ | cytosol | 1.1.1.27 | 1423720_._3_._peg_._647 or 1423720_._3_._peg_._647 | -
pyruvate:thiamin diphosphate acetaldehydetransferase (decarboxylating) | Pyruvate + TPP + H+ -> CO2 + 2-Hydroxyethyl-ThPP | cytosol | 1.2.4.1, 2.2.1.6, 4.1.1.1 | 1423720_._3_._peg_._18 or (1423720_._3_._peg_._1673 and 1423720_._3_._peg_._1674) | -
2-(alpha-Hydroxyethyl)thiamine diphosphate:lipoamide | Lipoamide + 2-Hydroxyethyl-ThPP <-> TPP + S-Acetyldihydrolipoamide | cytosol | 1.2.4.1 | 1423720_._3_._peg_._1673 and 1423720_._3_._peg_._1674 | -
acetyl-CoA:enzyme N6-(dihydrolipoyl)lysine S-acetyltransferase | Acetyl-CoA + Dihydrolipoamide <-> CoA + S-Acetyldihydrolipoamide | cytosol | 2.3.1.12 | 1423720_._3_._peg_._1675 | -
D-glyceraldehyde-3-phosphate aldose-ketose-isomerase | Glyceraldehyde3-phosphate <-> Glycerone-phosphate | cytosol | 5.3.1.1 | 1423720_._3_._peg_._1053 | -
D-Glucose-1-phosphate:D-glucose-1-phosphate 6-phosphotransferase | 2 H+ + 2 Glucose-1-phosphate <-> D-Glucose + alpha-D-glucose-1,6-biphosphate | cytosol | 2.7.1.41 | 1423720_._3_._peg_._1279 or 1423720_._3_._peg_._1350 | -
D-glucose 1-epimerase | D-Glucose <-> beta-D-Glucose | cytosol | 5.1.3.3 | 1423720_._3_._peg_._1767 | -
Arbutin 6-phosphate glucohydrolase | H2O + Arbutin-6P -> Quinol + beta-D-Glucose 6-phosphate | cytosol | 3.2.1.86 | (1423720_._3_._peg_._1243 or 1423720_._3_._peg_._144 or 1423720_._3_._peg_._1585 or 1423720_._3_._peg_._1713 or 1423720_._3_._peg_._1714 or 1423720_._3_._peg_._1922 or 1423720_._3_._peg_._2262 or 1423720_._3_._peg_._255 or 1423720_._3_._peg_._442 or 1423720_._3_._peg_._443 or 1423720_._3_._peg_._817) or (1423720_._3_._peg_._1243 or 1423720_._3_._peg_._144 or 1423720_._3_._peg_._1585 or 1423720_._3_._peg_._1713 or 1423720_._3_._peg_._1714 or 1423720_._3_._peg_._1922 or 1423720_._3_._peg_._2262 or 1423720_._3_._peg_._255 or 1423720_._3_._peg_._442 or 1423720_._3_._peg_._443 or 1423720_._3_._peg_._817) | -
2-Phospho-D-glycerate 2,3-phosphomutase | 2-Phospho-D-glycerate <-> 3-Phosphoglycerate | cytosol | 5.4.2.1, 5.4.2.11, 5.4.2.12 | 1423720_._3_._peg_._1174 or 1423720_._3_._peg_._46 | -
Ethanol:NAD+ oxidoreductase | NAD + Ethanol <-> NADH + H+ + Acetaldehyde | cytosol | 1.1.1.1, 1.1.1.71 | (1423720_._3_._peg_._1550 or 1423720_._3_._peg_._1787 or 1423720_._3_._peg_._235 or 1423720_._3_._peg_._576) or (1423720_._3_._peg_._1550 or 1423720_._3_._peg_._1787 or 1423720_._3_._peg_._235 or 1423720_._3_._peg_._576) | -
alpha-D-Glucose 1-phosphate 1,6-phosphomutase | Glucose-1-phosphate <-> D-glucose-6-phosphate | cytosol | 5.4.2.2, 5.4.2.5 | 1423720_._3_._peg_._2249 | -

Subsystem: Glycolysis / Gluconeogenesis